NL_bin_10_pep (JianfengLiu1/Biohydrogen_GEMs_iMeta): Glutamate metabolism
Organism: an organism or community that the file does not name
6 reactions and 7 genes.
The model file names no subsystems; reactions are grouped by the subsystem or pathway that their identifiers have in BiGG, VMH, KEGG or MetaCyc, so a group may be only a fragment of its pathway.

reaction | equation | compartment | EC | gene rule | PMID
GLNS: Glutamine synthetase | ATP + L-Glutamate + Ammonium -> ADP + L-Glutamine + H+ + Phosphate | cytosol | 6.3.1.2 | NL_bin_10_GM000332 | -
GLUN: Glutaminase | L-Glutamine + H2O -> L-Glutamate + Ammonium | cytosol | 1.4.1.13, 1.4.7.1, 3.5.1.2, 3.5.1.38, 4.3.3.6, 6.3.4.2, 6.3.5.2, 6.3.5.4, 6.3.5.5 | NL_bin_10_GM001273 or NL_bin_10_GM001587 | -
GLUDxi: Glutamate dehydrogenase  NAD | L-Glutamate + H2O + NAD+ <-> 2-Oxoglutarate + H+ + NADH + Ammonium | cytosol | 1.4.1.2, 1.4.1.3, 1.4.1.4 | NL_bin_10_GM000845 | -
GLUDy: Glutamate dehydrogenase (NADP) | L-Glutamate + H2O + NADP+ <-> 2-Oxoglutarate + H+ + NADPH + Ammonium | cytosol | 1.4.1.13, 1.4.1.3, 1.4.1.4 | NL_bin_10_GM000845 or NL_bin_10_GM001354 | -
GLUSx: Glutamate synthase  NADH2 | 2-Oxoglutarate + L-Glutamine + H+ + NADH -> 2 L-Glutamate + NAD+ | cytosol | 1.4.1.14 | NL_bin_10_GM000097 | -
GLUSy: Glutamate synthase (NADPH) | 2-Oxoglutarate + L-Glutamine + H+ + NADPH -> 2 L-Glutamate + NADP+ | cytosol | 1.4.1.13 | NL_bin_10_GM000097 or NL_bin_10_GM001350 | -